AGORA2 Salmonella enterica subsp enterica serovar Enteritidis str SARB17: Valine, leucine, and isoleucine metabolism
Organism: Salmonella enterica subsp enterica serovar Enteritidis str SARB17
34 reactions and 37 genes.

reaction | equation | compartment | EC | gene rule | PMID
ACOADH2: acyl-CoA dehydrogenase (Isobutiryl-CoA) | 2 isobutyryl-CoA(4-) + O2 => 2 2-Methylprop-2-enoyl-CoA + 2 H2O | cytosol | 1.3.8.1 | SEEERB17_RS44135 | -
AHCVL: L-2-aminohexanedioate:L-cysteine:L-valine ligase (AMP-forming, valine-inverting) | L-2-aminoadipate(1-) + 3 ATP + L-cysteine + H2O + L-valine <=> 3 AMP + delta(L-2-Aminoadipyl)-L-cysteinyl-D-valine + 3 H+ + 3 Diphosphate | cytosol | - | WP_001727277.1 | -
ALAM: (2S)-alpha-Leucine 2,3-aminomutase | L-leucine <=> (3R)-beta-Leucine | cytosol | - | SEEERB17_RS36430 | -
DHAD1: dihydroxy-acid dehydratase (2,3-dihydroxy-3-methylbutanoate) | (R)-2,3-Dihydroxy-3-methylbutanoate => 3-methyl-2-oxobutanoate + H2O | cytosol | 4.2.1.9 | 1029984.3.2464.peg or 1029984.3.353.peg | -
3MOBS: 3-methyl-2-oxobutanoate synthase | 3-Carboxy-3-hydroxy-4-methylpentanoate + CoA + H+ <=> 3-methyl-2-oxobutanoate + Acetyl-CoA + H2O | cytosol | 2.3.3.13, 4.1.3.12 | 1029984.3.44.peg | -
VALTA: Valine Transaminase | 2-Oxoglutarate + L-valine <=> 3-methyl-2-oxobutanoate + L-glutamate | cytosol | 2.6.1.42, 2.6.1.6 | 1029984.3.352_18.peg | -
VPAMTr: Valine-pyruvate aminotransferase, reversible | Pyruvate + L-valine <=> 3-methyl-2-oxobutanoate + L-alanine | cytosol | 2.6.1.66 | 1029984.3.2741.peg | -
ILETA: Isoleucine Transaminase | 2-Oxoglutarate + L-isoleucine <=> 3-methyl-2-oxopentanoate + L-glutamate | cytosol | 2.6.1.42 | 1029984.3.352_18.peg | -
OIVD3: 2-oxoisovalerate dehydrogenase (acylating; 3-methyl-2-oxopentanoate) | 3-methyl-2-oxopentanoate + CoA + NAD+ => 2-methylbutanoyl-CoA(4-) + CO2 + NADH | cytosol | 1.2.1.25 | - | -
ACOAD20: (S)-2-methylbutanoyl-CoA:oxygen 2,3-oxidoreductase | 2 2-methylbutanoyl-CoA(4-) + O2 => 2 2-methylcrotonoyl-CoA(4-) + 2 H2O | cytosol | 1.3.8.1 | SEEERB17_RS44135 | -
LEUTA: Leucine Transaminase | 2-Oxoglutarate + L-leucine <=> 4-methyl-2-oxopentanoate + L-glutamate | cytosol | 2.6.1.42, 2.6.1.6, 2.6.1.67 | 1029984.3.352_18.peg | -
OIVD1r: 2-oxoisovalerate dehydrogenase (acylating; 4-methyl-2-oxopentaoate) | 4-methyl-2-oxopentanoate + CoA + NAD+ <=> CO2 + Isovaleryl-CoA + NADH | cytosol | 1.2.1.25 | - | -
HIBD: 3 hydroxyisobutyrate dehydrogenase | 3-hydroxy-2-methylpropanoate + NAD+ => 2-methyl-3-oxopropanoate + H+ + NADH | cytosol | 1.1.1.31 | SEEERB17_RS27795 or SEEERB17_RS29095 | -
MMSAD1: methylmalonate-semialdehyde dehydrogenase | 2-methyl-3-oxopropanoate + CoA + NAD+ => CO2 + NADH + Propanoyl-CoA | cytosol | 1.2.1.27 | SEEERB17_RS33300 | -
IPMD2: (2R,3S)-3-methylmalate:NAD+ oxidoreductase | D-erythro-3-Methylmalate + NAD+ => 2-Oxobutanoate + CO2 + NADH | cytosol | - | 1029984.3.45.peg | -
ACHBPL: (S)-2-Aceto-2-hydroxybutanoate pyruvate-lyase (carboxylating) | 2-Oxobutanoate + Hydroxy ethyl Thiamin diphosphate <=> (S)-2-Aceto-2-hydroxybutanoate + Thiamine diphosphate | cytosol | 2.2.1.6 | 1029984.3.1945_7.peg or 1029984.3.1946_6.peg or 1029984.3.350_6.peg or 1029984.3.351_7.peg or 1029984.3.41_7.peg or 1029984.3.42_6.peg | -
2AHBUTI: (S)-2-Aceto-2-hydroxybutanoate isomerase | (S)-2-Aceto-2-hydroxybutanoate <=> (R)-3-Hydroxy-3-methyl-2-oxopentanoate | cytosol | 1.1.1.86, 5.4.99.3 | (WP_001726996.1 or SEEERB17_RS27450) or (SEEERB17_RS27450 or WP_001726996.1) | -
23DHMPO: (R)-2,3-Dihydroxy-3-methylpentanoate:NADP+ oxidoreductase | (R)-2,3-Dihydroxy-3-methylpentanoate + NADP+ <=> (R)-3-Hydroxy-3-methyl-2-oxopentanoate + H+ + NADPH | cytosol | 1.1.1.86 | (SEEERB17_RS27450 or WP_001726996.1) or (SEEERB17_RS27450 or WP_001726996.1) | -
KARA2: ketol-acid reductoisomerase (2-Acetolactate) | (S)-2-Aceto-2-hydroxybutanoate + H+ + NADPH <=> (R)-2,3-Dihydroxy-3-methylpentanoate + NADP+ | cytosol | 1.1.1.86 | 1029984.3.358.peg | -
DHAD2: Dihydroxy-acid dehydratase (2,3-dihydroxy-3-methylpentanoate) | (R)-2,3-Dihydroxy-3-methylpentanoate => 3-methyl-2-oxopentanoate + H2O | cytosol | 4.2.1.9 | 1029984.3.2464.peg or 1029984.3.353.peg | -
ACLS_a: pyruvatethiamin diphosphate acetaldehydetransferase | H+ + Pyruvate + Thiamine diphosphate => CO2 + Hydroxy ethyl Thiamin diphosphate | cytosol | 2.2.1.6 | SEEERB17_RS47265 or ((SEEERB17_RS27410 or SEEERB17_RS26000 or SEEERB17_RS34730) and (SEEERB17_RS25995 or SEEERB17_RS27415 or SEEERB17_RS34725 or WP_001563086.1)) or SEEERB17_RS25810 or SEEERB17_RS47265 | -
ACLS_b: 2-Acetolactate pyruvate-lyase (carboxylating) | (S)-2-Acetolactate + Thiamine diphosphate <=> Hydroxy ethyl Thiamin diphosphate + Pyruvate | cytosol | 2.2.1.6 | 1029984.3.1945_7.peg or 1029984.3.1946_6.peg or 1029984.3.350_6.peg or 1029984.3.351_7.peg or 1029984.3.41_7.peg or 1029984.3.42_6.peg | -
LPAMS: Lipoamide synthase | S-Acetyldihydrolipoamide + Thiamine diphosphate => Hydroxy ethyl Thiamin diphosphate + lipoamide | cytosol | 1.2.4.1 | SEEERB17_RS25810 | -
IPMDr: 3-isopropylmalate dehydrogenase (EC 1.1.1.85) | 3-Carboxy-2-hydroxy-4-methylpentanoate + NAD+ <=> 3-Carboxy-4-methyl-2-oxopentanoate + H+ + NADH | cytosol | 1.1.1.85 | 1029984.3.45.peg | -
OMCDC: 2-Oxo-4-methyl-3-carboxypentanoate decarboxylation | 3-Carboxy-4-methyl-2-oxopentanoate + H+ => 4-methyl-2-oxopentanoate + CO2 | cytosol | 1.1.1.85 | - | -
IPPMIa: 3-isopropylmalate dehydratase | 3-Carboxy-2-hydroxy-4-methylpentanoate <=> 2-Isopropylmaleate + H2O | cytosol | 4.2.1.33 | 1029984.3.46_15.peg or 1029984.3.47_16.peg | -
IPPMIb: 2-isopropylmalate hydratase | 2-Isopropylmaleate + H2O <=> 3-Carboxy-3-hydroxy-4-methylpentanoate | cytosol | 4.2.1.33 | 1029984.3.46_15.peg or 1029984.3.47_16.peg | -
KARA1: ketol-acid reductoisomerase (2,3-dihydroxy-3-methylbutanoate) | (R)-2,3-Dihydroxy-3-methylbutanoate + NADP+ <=> (S)-2-Acetolactate + H+ + NADPH | cytosol | 1.1.1.86 | 1029984.3.358.peg | -
ALACI: (S)-2-Acetolactate isomerase | (S)-2-Acetolactate <=> 2-Oxo-3-hydroxyisovalerate | cytosol | 5.4.99.3, 1.1.1.86 | 1029984.3.358.peg | -
KARA3: ketol-acid reductoisomerase (2,3-dihydroxy-3-methylbutanoate) | (R)-2,3-Dihydroxy-3-methylbutanoate + NADP+ <=> 2-Oxo-3-hydroxyisovalerate + H+ + NADPH | cytosol | 1.1.1.86 | 1029984.3.358.peg | -
MACCOAT: 2-Methylacetyl-CoA thiolase | 2-methylacetoacetyl-CoA(4-) + CoA => Acetyl-CoA + Propanoyl-CoA | cytosol | 2.3.1.16 | SEEERB17_RS28770 or WP_001248132.1 or SEEERB17_RS27790 or WP_001727026.1 | -
MMCOAHL: (2R,3S)-2-methylmalyl-CoA hydro-lyase (2-methylfumaryl-CoA-forming) | L-erythro-3-Methylmalyl-CoA <=> H2O + H+ + Mesaconyl-CoA | cytosol | - | SEEERB17_RS27795 or SEEERB17_RS29095 | -
MMSAD2: methylmalonate-semialdehyde dehydrogenase (propanol) | CoA + NAD+ + Propanal => H+ + NADH + Propanoyl-CoA | cytosol | 1.2.1.27 | SEEERB17_RS46670 | -
MMSAD3: methylmalonate-semialdehyde dehydrogenase (malonic semialdehyde) | CoA + 3-oxopropanoate + NAD+ => Acetyl-CoA + CO2 + NADH | cytosol | 1.2.1.27 | SEEERB17_RS33300 | -